4-nitrophenol degradation I in an organism or community that the file does not name
Subsystem of MAGs_co_9042 (ParkinsonLab/ChickenGIT_modeling), a genome-scale metabolic model of an organism or community that the file does not name. It holds 4 reactions and 2 genes.

1. 4-Hydroxymuconic-semialdehyde:NAD+ oxidoreductase, EC 1.2.1.61
   H2O + NAD + 4-Hydroxymuconic semialdehyde -> 2 H+ + NADH + Maleylacetate  (cytosol)
   Genes: MAGs_co_9042_fna4_60692_59277
   KEGG R05236; MetaNetX MNXR109412

2. 3-oxoadipate:NAD+ oxidoreductase, EC 1.3.1.32
   H+ + NADH + Maleylacetate -> NAD + 3-Oxoadipate  (cytosol)
   Genes: MAGs_co_9042_fna4_60698_59274
   KEGG R02988; MetaNetX MNXR107871

3. 3-oxoadipate:NADP+ oxidoreductase, EC 1.3.1.32
   H+ + NADPH + Maleylacetate -> NADP + 3-Oxoadipate  (cytosol)
   Genes: MAGs_co_9042_fna4_60698_59274
   KEGG R02989; MetaNetX MNXR107872

4. maleylacetate reductase, EC 1.3.1.32
   H+ + NADH + 5-Methylmaleylacetate -> NAD + 2-Methyl-3-oxoadipate  (cytosol)
   Genes: MAGs_co_9042_fna4_60698_59274